A KEGG organism pathway
Organism: Escherichia coli O17:K52:H18 UMN026 (ExPEC) (Prokaryotes > Bacteria > Enterobacteria > Escherichia)
Projected from a reference pathway through KEGG orthologs, so not all of it need apply to this organism.

Reaction sequence 1:
1) UDP-glucose => UDP-glucuronate. UDP-glucose + H2O + 2 NAD+ <=> UDP-glucuronate + 2 NADH + 2 H+ (R00286, EC 1.1.1.22). Catalysed by UDPglucose 6-dehydrogenase: ugd (ECUMN_2370).
2) UDP-glucuronate => UDP-L-Ara4O. UDP-glucuronate + NAD+ <=> UDP-L-Ara4O + CO2 + NADH + H+ (R07658, EC 1.1.1.305). Catalysed by UDP-4-amino-4-deoxy-L-arabinose formyltransferase / UDP-glucuronic acid dehydrogenase (UDP-4-keto-hexauronic acid decarboxylating): yfbG (ECUMN_2596).
3) UDP-L-Ara4O => UDP-L-Ara4N. UDP-L-Ara4O + L-Glutamate <=> UDP-L-Ara4N + 2-Oxoglutarate (R07659, EC 2.6.1.87). Catalysed by UDP-4-amino-4-deoxy-L-arabinose-oxoglutarate aminotransferase: yfbE (ECUMN_2594).
4) UDP-L-Ara4N => UDP-L-Ara4FN. 10-Formyltetrahydrofolate + UDP-L-Ara4N <=> Tetrahydrofolate + UDP-L-Ara4FN (R07660, EC 2.1.2.13). Catalysed by UDP-4-amino-4-deoxy-L-arabinose formyltransferase / UDP-glucuronic acid dehydrogenase (UDP-4-keto-hexauronic acid decarboxylating): yfbG.
5) UDP-L-Ara4FN => Undecaprenyl phosphate alpha-L-Ara4FN. UDP-L-Ara4FN + di-trans,poly-cis-Undecaprenyl phosphate <=> Undecaprenyl phosphate alpha-L-Ara4FN + UDP (R07661, EC 2.4.2.53). Catalysed by undecaprenyl-phosphate 4-deoxy-4-formamido-L-arabinose transferase: yfbF (ECUMN_2595).
6) Undecaprenyl phosphate alpha-L-Ara4FN => Undecaprenyl phosphate alpha-L-Ara4N. Undecaprenyl phosphate alpha-L-Ara4FN + H2O <=> Undecaprenyl phosphate alpha-L-Ara4N + Formate (R07662, EC 3.5.1.-). Catalysed by undecaprenyl phosphate-alpha-L-ara4FN deformylase: yfbH (ECUMN_2597).

Reaction sequence 2:
1) Sedoheptulose 7-phosphate <=> D-glycero-beta-D-manno-Heptose 7-phosphate (R05645, EC 5.3.1.28). Catalysed by D-sedoheptulose 7-phosphate isomerase: lpcA (ECUMN_0243).
2) D-glycero-beta-D-manno-Heptose 7-phosphate => D-glycero-beta-D-manno-Heptose 1,7-bisphosphate. ATP + D-glycero-beta-D-manno-Heptose 7-phosphate <=> ADP + D-glycero-beta-D-manno-Heptose 1,7-bisphosphate (R05646, EC 2.7.1.167). Catalysed by D-beta-D-heptose 7-phosphate kinase / D-beta-D-heptose 1-phosphate adenosyltransferase: rfaE (ECUMN_3534).
3) D-glycero-beta-D-manno-Heptose 1,7-bisphosphate => D-glycero-beta-D-manno-Heptose 1-phosphate. D-glycero-beta-D-manno-Heptose 1,7-bisphosphate + H2O <=> D-glycero-beta-D-manno-Heptose 1-phosphate + Orthophosphate (R05647, EC 3.1.3.82). Catalysed by D-glycero-D-manno-heptose 1,7-bisphosphate phosphatase: gmhB (ECUMN_0198).
4) D-glycero-beta-D-manno-Heptose 1-phosphate => ADP-D-glycero-beta-D-manno-heptose. ATP + D-glycero-beta-D-manno-Heptose 1-phosphate <=> Diphosphate + ADP-D-glycero-beta-D-manno-heptose (R05644, EC 2.7.7.70). Catalysed by D-beta-D-heptose 7-phosphate kinase / D-beta-D-heptose 1-phosphate adenosyltransferase: rfaE.
5) ADP-D-glycero-beta-D-manno-heptose <=> ADP-L-glycero-beta-D-manno-heptose (R05176, EC 5.1.3.20). Catalysed by ADP-L-glycero-D-manno-heptose 6-epimerase: waaD (ECUMN_4136).

Reaction sequence 3:
1) D-Ribulose 5-phosphate <=> D-Arabinose 5-phosphate. D-Arabinose 5-phosphate <=> D-Ribulose 5-phosphate (R01530, EC 5.3.1.13). Catalysed by arabinose-5-phosphate isomerase: kpsF (ECUMN_3419), kdsD (ECUMN_3677).
2) D-Arabinose 5-phosphate => 3-Deoxy-D-manno-octulosonate 8-phosphate. 3-Deoxy-D-manno-octulosonate 8-phosphate + Orthophosphate <=> Phosphoenolpyruvate + D-Arabinose 5-phosphate + H2O (R03254, EC 2.5.1.55). Catalysed by 2-dehydro-3-deoxyphosphooctonate aldolase (KDO 8-P synthase): kdsA (ECUMN_1512).
3) 3-Deoxy-D-manno-octulosonate 8-phosphate => 3-Deoxy-D-manno-octulosonate. 3-Deoxy-D-manno-octulosonate 8-phosphate + H2O <=> 3-Deoxy-D-manno-octulosonate + Orthophosphate (R03350, EC 3.1.3.45). Catalysed by 3-deoxy-D-manno-octulosonate 8-phosphate phosphatase (KDO 8-P phosphatase): kdsC (ECUMN_3678).
4) 3-Deoxy-D-manno-octulosonate => CMP-3-deoxy-D-manno-octulosonate. CTP + 3-Deoxy-D-manno-octulosonate <=> Diphosphate + CMP-3-deoxy-D-manno-octulosonate (R03351, EC 2.7.7.38). Catalysed by 3-deoxy-manno-octulosonate cytidylyltransferase (CMP-KDO synthetase): kdsB (ECUMN_1111), kpsU (ECUMN_3422).

Reaction sequence 4:
1) D-Glucose 1-phosphate => dTDP-glucose. dTTP + D-Glucose 1-phosphate <=> Diphosphate + dTDP-glucose (R02328, EC 2.7.7.24). Catalysed by glucose-1-phosphate thymidylyltransferase: rffH (ECUMN_4314).
2) dTDP-glucose => dTDP-4-oxo-6-deoxy-D-glucose. dTDP-glucose <=> dTDP-4-oxo-6-deoxy-D-glucose + H2O (R06513, EC 4.2.1.46). Catalysed by dTDP-glucose 4,6-dehydratase: rffG (ECUMN_4313).
3) dTDP-4-oxo-6-deoxy-D-glucose => dTDP-4-amino-4,6-dideoxy-D-galactose. dTDP-4-amino-4,6-dideoxy-D-galactose + 2-Oxoglutarate <=> dTDP-4-oxo-6-deoxy-D-glucose + L-Glutamate (R04438, EC 2.6.1.59). Catalysed by dTDP-4-amino-4,6-dideoxygalactose transaminase: rffA (ECUMN_4316).
4) dTDP-4-amino-4,6-dideoxy-D-galactose => dTDP-4-acetamido-4,6-dideoxy-alpha-D-galactose. Acetyl-CoA + dTDP-4-amino-4,6-dideoxy-D-galactose <=> CoA + dTDP-4-acetamido-4,6-dideoxy-alpha-D-galactose (R10142, EC 2.3.1.210). Catalysed by dTDP-4-amino-4,6-dideoxy-D-galactose acyltransferase: rffC (ECUMN_4315).

Reaction sequence 5:
1) GDP-mannose => GDP-4-dehydro-6-deoxy-D-mannose. GDP-mannose <=> GDP-4-dehydro-6-deoxy-D-mannose + H2O (R00888, EC 4.2.1.47). Catalysed by GDPmannose 4,6-dehydratase: gmd (ECUMN_2389).
2) GDP-4-dehydro-6-deoxy-D-mannose => GDP-L-fucose. GDP-L-fucose + NADP+ <=> GDP-4-dehydro-6-deoxy-D-mannose + NADPH + H+ (R05692, EC 1.1.1.271). Catalysed by GDP-L-fucose synthase: fcl (ECUMN_2388).

Reaction sequence 6:
1) UDP-N-acetyl-alpha-D-glucosamine <=> UDP-N-acetyl-D-mannosamine (R00420, EC 5.1.3.14). Catalysed by UDP-N-acetylglucosamine 2-epimerase (non-hydrolysing): rffE (ECUMN_4311).
2) UDP-N-acetyl-D-mannosamine => UDP-N-acetyl-D-mannosaminouronate. UDP-N-acetyl-D-mannosamine + 2 NAD+ + H2O <=> UDP-N-acetyl-D-mannosaminouronate + 2 NADH + 2 H+ (R03317, EC 1.1.1.336). Catalysed by UDP-N-acetyl-D-mannosaminuronic acid dehydrogenase: rffD (ECUMN_4312).

Reaction sequence 7 (genes listed for only part of it):
1) Sedoheptulose 7-phosphate <=> D-glycero-alpha-D-manno-Heptose 7-phosphate (R09769, EC 5.3.1.28). Catalysed by D-sedoheptulose 7-phosphate isomerase: lpcA.
2) D-glycero-alpha-D-manno-Heptose 7-phosphate => D-glycero-alpha-D-manno-Heptose 1,7-bisphosphate. Reaction R09770. No gene is listed for this step.
3) D-glycero-alpha-D-manno-Heptose 1,7-bisphosphate => D-glycero-alpha-D-manno-Heptose 1-phosphate. D-glycero-alpha-D-manno-Heptose 1,7-bisphosphate + H2O <=> D-glycero-alpha-D-manno-Heptose 1-phosphate + Orthophosphate (R09771, EC 3.1.3.83). Catalysed by D-glycero-D-manno-heptose 1,7-bisphosphate phosphatase: gmhB.
4) D-glycero-alpha-D-manno-Heptose 1-phosphate => GDP-D-glycero-alpha-D-manno-heptose. Reaction R09772. No gene is listed for this step.

Further reactions:
- N-Acetyl-D-mannosamine => N-Acetyl-D-mannosamine 6-phosphate. ATP + N-Acetyl-D-mannosamine <=> ADP + N-Acetyl-D-mannosamine 6-phosphate (R02705, EC 2.7.1.60). Catalysed by N-acylmannosamine kinase: nanK (ECUMN_3384), nanK (ECUMN_3696).
- D-Mannose 1-phosphate <=> GDP-mannose. GTP + D-Mannose 1-phosphate <=> Diphosphate + GDP-mannose (R00885, EC 2.7.7.13). Catalysed by mannose-1-phosphate guanylyltransferase: cpsB (ECUMN_2375), cpsB (ECUMN_2385).
- N-Acetylneuraminate => N-Acetyl-D-mannosamine. N-Acetylneuraminate <=> N-Acetyl-D-mannosamine + Pyruvate (R01811, EC 4.1.3.3). Catalysed by N-acetylneuraminate lyase: ECUMN_3385, nanA (ECUMN_3699).
- D-Glucose 1-phosphate <=> UDP-glucose. UTP + D-Glucose 1-phosphate <=> Diphosphate + UDP-glucose (R00289, EC 2.7.7.9). Catalysed by UTP--glucose-1-phosphate uridylyltransferase: galU (ECUMN_1533), galF (ECUMN_2378).
- N-Acetyl-alpha-D-glucosamine 1-phosphate => UDP-N-acetyl-alpha-D-glucosamine. UTP + N-Acetyl-alpha-D-glucosamine 1-phosphate <=> Diphosphate + UDP-N-acetyl-alpha-D-glucosamine (R00416, EC 2.7.7.23). Catalysed by bifunctional UDP-N-acetylglucosamine pyrophosphorylase / glucosamine-1-phosphate N-acetyltransferase: glmU (ECUMN_4260).

Name of this pathway: O-Antigen nucleotide sugar biosynthesis - Escherichia coli O17:K52:H18 UMN026 (ExPEC)
KEGG pathway eum00541
Class: Metabolism > Glycan biosynthesis and metabolism

Modules complete in this genome:
- CMP-KDO biosynthesis, ribulose-5P => CMP-KDO (M00063)
- ADP-LDmanHep biosynthesis, sedoheptulose-7P => ADP-LDmanHep (M00064)
- Und-P-alpha-L-Ara4N biosynthesis, UDP-Glc => UDP-L-Ara4FN => Und-P-alpha-L-Ara4N (M00761)
- GDP-L-Fuc biosynthesis, GDP-Man => GDP-L-Fuc (M01016)
- UDP-ManNAcA biosynthesis, UDP-GlcNAc => UDP-ManNAcA (M01014)
- dTDP-D-Fuc4NAc biosynthesis, Glc-1P => dTDP-D-Fuc4NAc (M01025)
